AGORA2 Escherichia coli KTE143: Unassigned
Organism: Escherichia coli KTE143
5 reactions and 8 genes.

reaction | equation | compartment | EC | gene rule | PMID
r0318i: Propanoate:CoA ligase (AMP-forming) irreversible | ATP + proton + Propionate => Propinol adenylate + Diphosphate | cytosol | - | WP_000078212.1 or A1YW_RS01250 | -
r0220: Propinol Adenylate:Coa Ligase (AMP-Forming) Ec:6.2.1.17 Ec:6.2.1.1 | Propinol adenylate + Coenzyme A <=> AMP + proton + Propanoyl-CoA | cytosol | 6.2.1.17 | A1YW_RS01250 or WP_000078212.1 | -
r0339: ATP:(R)-Glycerate 3-Phosphotransferase Ec:2.7.1.31 | ATP + D-glycerate => 3-Phospho-D-glycerate + ADP + proton | cytosol | 2.7.1.31 | (A1YW_RS19985 or WP_001330611.1) or (A1YW_RS10090 or A1YW_RS14000 or WP_001302086.1) | -
r0422: Isocitrate:NADP+ Oxidoreductase (Decarboxylating) Ec:1.1.1.42 | Isocitrate + Nicotinamide adenine dinucleotide phosphate <=> oxalatosuccinate(3-) + proton + Nicotinamide adenine dinucleotide phosphate - reduced | cytosol | 1.1.1.42 | A1YW_RS16730 | -
r0082: Oxalosuccinate:NADP+ Oxidoreductase (Decarboxylating) Ec:1.1.1.42 | oxalatosuccinate(3-) + proton => 2-Oxoglutarate + Carbon dioxide | cytosol | 1.1.1.42 | A1YW_RS16730 | -